One subsystem of KBase model GCF_000237995.1, a genome-scale metabolic model of Pediococcus claussenii ATCC BAA-344: 7 reactions and 5 genes.
The model file names no subsystems; reactions are grouped by the subsystem or pathway that their identifiers have in BiGG, VMH, KEGG or MetaCyc, so a group may be only a fragment of its pathway.

- H2O + Nicotinamide → NH3 + Niacin in the cytosol. Nicotinamide amidohydrolase (EC 3.5.1.19, 3.5.1.4), encoded by PECL_RS08800.
- PPi + Nicotinate ribonucleotide ⇌ PRPP + Niacin in the cytosol. Nicotinate D-ribonucleotide:diphosphate phosphoribosyltransferase (EC 2.4.2.11), encoded by PECL_RS01520.
- H+ + PRPP + Quinolinate → CO2 + PPi + Nicotinate ribonucleotide in the cytosol. Nicotinate-nucleotide:pyrophosphate phosphoribosyltransferase (carboxylating) (EC 2.4.2.19), no gene assigned.
- ATP + Nicotinate ribonucleotide ⇌ PPi + Deamido-NAD in the cytosol. ATP:nicotinamide-nucleotide adenylyltransferase (EC 2.7.7.1, 2.7.7.18), encoded by PECL_RS05400.
- ATP + NH3 + Deamido-NAD → NAD + PPi + AMP + 2 H+ in the cytosol. deamido-NAD+:ammonia ligase (AMP-forming) (EC 6.3.1.5, 6.3.5.1), encoded by PECL_RS01525.
- ATP + NAD ⇌ NADP + ADP + H+ in the cytosol. ATP:NAD+ 2'-phosphotransferase (EC 2.7.1.23), encoded by PECL_RS03760.
- Glycerone-phosphate + Iminoaspartate → 2 H2O + Phosphate + Quinolinate in the cytosol. glycerone phosphate:iminosuccinate alkyltransferase (cyclizing) (EC 2.5.1.72), no gene assigned.

Subsystem: Nicotinate and nicotinamide metabolism